Pathway: Carbon fixation pathways in prokaryotes - Yersinia enterocolitica (type O:5) YE53/03
KEGG pathway yee00720
Organism: Yersinia enterocolitica (type O:5) YE53/03 (Prokaryotes > Bacteria > Enterobacteria > Yersinia)
Genes are placed on KEGG's reference pathway by orthology. The organism may not use every step.
Class: Metabolism > Energy metabolism

Phosphate acetyltransferase-acetate kinase pathway, acetyl-CoA => acetate (module M00579, complete in this genome)
Step 1: Acetyl-CoA <=> Acetyl phosphate. Acetyl-CoA + Orthophosphate <=> CoA + Acetyl phosphate (R00230, EC 2.3.1.8). Catalysed by phosphate acetyltransferase: pta (YE5303_11231).
Step 2: Acetyl phosphate <=> Acetate. ATP + Acetate <=> ADP + Acetyl phosphate (R00315, EC 2.7.2.1). Catalysed by acetate kinase: ack (YE5303_11241).

Reductive citrate cycle (Arnon-Buchanan cycle) (module M00173, partly present)
Step 1: Acetyl-CoA => Pyruvate. 2 Reduced ferredoxin + Acetyl-CoA + CO2 + 2 H+ <=> 2 Oxidized ferredoxin + Pyruvate + CoA (R01196, EC 1.2.7.1). Catalysed by pyruvate-ferredoxin/flavodoxin oxidoreductase: nifJ (YE5303_19471). Alternatively: Pyruvate + CoA + Oxidized flavodoxin <=> Acetyl-CoA + CO2 + Reduced flavodoxin (R10866, EC 1.2.8.1). Catalysed by pyruvate-ferredoxin/flavodoxin oxidoreductase: nifJ.
Step 2: Pyruvate => Phosphoenolpyruvate. ATP + Pyruvate + H2O <=> AMP + Phosphoenolpyruvate + Orthophosphate (R00199, EC 2.7.9.2). Catalysed by pyruvate, water dikinase: ppsA (YE5303_20191).
Step 3: Phosphoenolpyruvate => Oxaloacetate. Orthophosphate + Oxaloacetate <=> H2O + Phosphoenolpyruvate + CO2 (R00345, EC 4.1.1.31). Catalysed by phosphoenolpyruvate carboxylase: glu (YE5303_42331).
Step 4: Oxaloacetate => (S)-Malate. (S)-Malate + NAD+ <=> Oxaloacetate + NADH + H+ (R00342, EC 1.1.1.37). Catalysed by malate dehydrogenase: mdh (YE5303_29211).
Step 5: (S)-Malate <=> Fumarate. (S)-Malate <=> Fumarate + H2O (R01082, EC 4.2.1.2). Catalysed by fumarate hydratase, class I: fumA (YE5303_25101), fumB (YE5303_38701); fumarate hydratase, class II: fumC (YE5303_18651).
Step 6: Fumarate <=> Succinate. Quinone + Succinate <=> Hydroquinone + Fumarate (R02164, EC 1.3.5.1). Catalysed by succinate dehydrogenase flavoprotein subunit: sdhA (YE5303_33721); succinate dehydrogenase iron-sulfur subunit: sdhB (YE5303_33711); succinate dehydrogenase cytochrome b subunit: cybA (YE5303_33741); succinate dehydrogenase membrane anchor subunit: sdhD (YE5303_33731); succinate dehydrogenase flavoprotein subunit: b4154 (YE5303_29691); succinate dehydrogenase iron-sulfur subunit: b4153 (YE5303_29701); succinate dehydrogenase subunit C: b4152 (YE5303_29711); succinate dehydrogenase subunit D: b4151 (YE5303_29721).
Step 7: Succinate => Succinyl-CoA. ATP + Succinate + CoA <=> ADP + Orthophosphate + Succinyl-CoA (R00405, EC 6.2.1.5). Catalysed by succinyl-CoA synthetase alpha subunit: sucD (YE5303_33671); succinyl-CoA synthetase beta subunit: b0728 (YE5303_33681).
Step 8: Succinyl-CoA => 2-Oxoglutarate. Reaction R01197. No gene is listed for this step.
Step 9: 2-Oxoglutarate => Isocitrate. Isocitrate + NADP+ <=> 2-Oxoglutarate + CO2 + NADPH + H+ (R00267, EC 1.1.1.42). Catalysed by isocitrate dehydrogenase: icdA (YE5303_15091).
Step 10: Isocitrate => cis-Aconitate. Isocitrate <=> cis-Aconitate + H2O (R01900, EC 4.2.1.3). Catalysed by aconitate hydratase: acnA (YE5303_18151); aconitate hydratase 2 / 2-methylisocitrate dehydratase: acnB (YE5303_26401).
Step 11: cis-Aconitate => Citrate. Citrate <=> cis-Aconitate + H2O (R01325, EC 4.2.1.3). Catalysed by aconitate hydratase: acnA; aconitate hydratase 2 / 2-methylisocitrate dehydratase: acnB.
Step 12: Citrate => (3S)-Citryl-CoA. Reaction R01322. No gene is listed for this step.
Step 13: (3S)-Citryl-CoA => Oxaloacetate + Acetyl-CoA. Reaction R00354. No gene is listed for this step.

Further reactions
Acetyl-CoA => Malonyl-CoA. ATP + Acetyl-CoA + HCO3- <=> ADP + Orthophosphate + Malonyl-CoA (R00742, EC 6.4.1.2). Catalysed by acetyl-CoA carboxylase, biotin carboxylase subunit: accC (YE5303_01161); acetyl-CoA carboxylase carboxyl transferase subunit alpha: accA (YE5303_06251); acetyl-CoA carboxylase carboxyl transferase subunit beta: accD (YE5303_11051); acetyl-CoA carboxylase biotin carboxyl carrier protein: accB (YE5303_01171).
(R)-Methylmalonyl-CoA <=> Succinyl-CoA (R00833, EC 5.4.99.2). Catalysed by methylmalonyl-CoA mutase: YE5303_20581, YE5303_34041.
CO2 => Formate. CO2 + Hydrogen <=> Formate (R12754, EC 1.17.98.5). Catalysed by formate dehydrogenase (hydrogenase) / hydrogen-dependent carbon dioxide reductase: fdhF (YE5303_32391).
Formate + Tetrahydrofolate => 10-Formyltetrahydrofolate. Tetrahydrofolate + Formate + ATP <=> ADP + Orthophosphate + 10-Formyltetrahydrofolate (R00943, EC 6.3.4.3). Catalysed by formate--tetrahydrofolate ligase: YE5303_18461.
10-Formyltetrahydrofolate => 5,10-Methenyltetrahydrofolate. 5,10-Methenyltetrahydrofolate + H2O <=> 10-Formyltetrahydrofolate + H+ (R01655, EC 3.5.4.9). Catalysed by methylenetetrahydrofolate dehydrogenase (NADP+) / methenyltetrahydrofolate cyclohydrolase: ads (YE5303_35201).
5,10-Methenyltetrahydrofolate => 5,10-Methylenetetrahydrofolate. 5,10-Methylenetetrahydrofolate + NADP+ <=> 5,10-Methenyltetrahydrofolate + NADPH (R01220, EC 1.5.1.5). Catalysed by methylenetetrahydrofolate dehydrogenase (NADP+) / methenyltetrahydrofolate cyclohydrolase: ads.
5,10-Methylenetetrahydrofolate => 5-Methyltetrahydrofolate. 5-Methyltetrahydrofolate + NAD+ <=> 5,10-Methylenetetrahydrofolate + NADH + H+ (R07168, EC 1.5.1.54). Catalysed by methylenetetrahydrofolate reductase (NADH): metF (YE5303_42341).
Acetate => Acetyl-CoA. ATP + Acetate + CoA <=> AMP + Diphosphate + Acetyl-CoA (R00235, EC 6.2.1.1). Catalysed by acetyl-CoA synthetase: acs (YE5303_31081).

Modules complete in this genome
Phosphate acetyltransferase-acetate kinase pathway, acetyl-CoA => acetate (M00579)
